Glycerolipid metabolism in Salmonella typhimurium (strain 14028s / SGSC 2262)
Subsystem of Path2Models BMID000000141920, a genome-scale metabolic model of Salmonella typhimurium (strain 14028s / SGSC 2262). It holds 12 reactions and 21 genes.
The model assigns no subsystems; reactions are grouped by the KEGG pathway of their KEGG reaction, so a group may be only a fragment of its pathway. Arrows are two-way because the pipeline did not curate directions.

- H(+) + 3-phospho-D-glycerate + ADP <-> D-glycerate + ATP in the intracellular. ATP:(R)-glycerate 3-phosphotransferase (EC 2.7.1.31), encoded by STM14_0615 or STM14_3567 or STM14_3929 or MetaCyc_GH9O_3032_MONOMER.
- 3-[alpha-D-galactosyl-(1->6)-beta-D-galactosyl]-1,2-diacyl-sn-glycerol + H2O <-> D-galactopyranose + 1,2-diacyl-3-beta-D-galactosyl-sn-glycerol in the intracellular. Digalactosyl-diacylglycerol galactohydrolase (EC 3.2.1.22), encoded by STM14_5171.
- H(+) + ADP + glycerone phosphate <-> ATP + glycerone in the intracellular. ATP:glycerone phosphotransferase (EC 2.7.1.29), no gene assigned.
- H(+) + NADH(2-) + glycerone <-> NAD(+) + alditol in the intracellular. glycerol:NAD+ 2-oxidoreductase (EC 1.1.1.1, 1.1.1.14, 1.1.1.287, 1.1.1.6, 1.1.99.22), encoded by STM14_4249 or STM14_4939 or MetaCyc_GH9O_4373_MONOMER or MetaCyc_GH9O_5081_MONOMER.
- H(+) + sn-glycerol 3-phosphate(2-) + ADP <-> ATP + alditol in the intracellular. ATP:glycerol 3-phosphotransferase (EC 2.7.1.30), encoded by STM14_4912 or MetaCyc_GH9O_5051_MONOMER.
- H(+) + glycerone + NADPH <-> NADP(+) + alditol in the intracellular. glycerol:NADP+ 2-oxidoreductase (glycerone-forming) (EC 1.1.1.-, 1.1.1.156), encoded by STM14_4249 or STM14_4939.
- H2O + sn-glycerol 3-phosphate(2-) <-> alditol + phosphate in the intracellular. sn-glycerol-3-phosphate phosphohydrolase (EC 3.1.3.21), encoded by STM14_4912.
- a 1,2-diacylglycerol-3-phosphate + CoA <-> 1-acyl-sn-glycerol 3-phosphate + acyl-CoA in the intracellular. acyl-CoA:1-acyl-sn-glycerol-3-phosphate 2-O-acyltransferase (EC 2.3.1.51), encoded by STM14_3845 or MetaCyc_GH9O_3953_MONOMER.
- CoA + 1-acyl-sn-glycerol 3-phosphate <-> acyl-CoA + sn-glycerol 3-phosphate(2-) in the intracellular. acyl-CoA:sn-glycerol-3-phosphate 1-O-acyltransferase (EC 2.3.1.15), encoded by STM14_1365 or STM14_3883 or STM14_5092 or MetaCyc_GH9O_3992_MONOMER or MetaCyc_GH9O_5207_MONOMER.
- Diglucosyl-diacylglycerol + sn-glycerol 3-phosphate(2-) <-> Glycerophosphoglycoglycerolipid + 1,2-diacyl-sn-glycerol in the intracellular. Phosphatidylglycerol:membrane-derived-oligosaccharide-D-glucose glycerophosphotransferase (EC 2.7.8.20), encoded by STM14_5456.
- H(+) + a 1,2-diacylglycerol-3-phosphate + ADP <-> ATP + 1,2-diacyl-sn-glycerol in the intracellular. ATP:1,2-diacylglycerol 3-phosphotransferase (EC 2.7.1.107), encoded by STM14_5093 or MetaCyc_GH9O_5208_MONOMER.
- 1,2-diacyl-sn-glycerol + phosphate <-> a 1,2-diacylglycerol-3-phosphate + H2O in the intracellular. 1,2-diacyl-sn-glycerol 3-phosphate phosphohydrolase (EC 3.1.3.4, 3.1.3.81), encoded by STM14_5093.